Intracellular demand in Achromobacter xylosoxidans
Subsystem of Achromobacter xylosoxidans GCA_027529565.1 (cristalzucsd/Achromobacter_xylosoxidans), a genome-scale metabolic model of Achromobacter xylosoxidans. It holds 6 reactions.
The model file names no subsystems; reactions are grouped by the subsystem or pathway that their identifiers have in BiGG, VMH, KEGG or MetaCyc, so a group may be only a fragment of its pathway.

Boundary reactions, cytoplasm, leaves the system: S-Adenosyl-4-methylthio-2-oxobutanoate; 5'-deoxyribose; Oxamate; Aminoacetaldehyde; P-Cresol; (2R,4S)-2-methyl-2,3,3,4-tetrahydroxytetrahydrofuran.